SRR9206341.asm1 (Gibbons-Lab/2021_microbiome_course_data): Transport, Outer Membrane Porin
Organism: an organism or community that the file does not name
69 reactions and 2 genes.
The model file names no subsystems; reactions are grouped by the subsystem or pathway that their identifiers have in BiGG, VMH, KEGG or MetaCyc, so a group may be only a fragment of its pathway.

- D-Glycerate 2-phosphate [extracellular space] <=> D-Glycerate 2-phosphate [periplasm]. D Glycerate 2 phosphate transport via diffusion extracellular to periplasm, no gene assigned.
- 3 AMP [extracellular space] <=> 3 AMP [periplasm]. 3AMP transport via diffusion (extracellular to periplasm), no gene assigned.
- 3 CMP [extracellular space] <=> 3 CMP [periplasm]. 3CMP transport via diffusion (extracellular to periplasm), no gene assigned.
- Guanosine 3 phosphate [extracellular space] <=> Guanosine 3 phosphate [periplasm]. 3GMP transport via diffusion (extracellular to periplasm), no gene assigned.
- L-alanine-D-glutamate-meso-2,6-diaminoheptanedioate [extracellular space] <=> L-alanine-D-glutamate-meso-2,6-diaminoheptanedioate [periplasm]. LalaDgluMdap (tripeptide) transport via diffusion (extracellular to periplasm), no gene assigned.
- 3-Phospho-D-glycerate [extracellular space] <=> 3-Phospho-D-glycerate [periplasm]. 3 Phospho D glycerate transport via diffusion extracellular to periplasm, no gene assigned.
- 3 UMP [extracellular space] <=> 3 UMP [periplasm]. 3UMP transport via diffusion (extracellular to periplasm), no gene assigned.
- N-Acetyl-D-glucosamine [extracellular space] <=> N-Acetyl-D-glucosamine [periplasm]. N-Acetyl-D-glucosamine transport via diffusion (extracellular to periplasm), no gene assigned.
- N-Acetylmuramate [extracellular space] => N-Acetylmuramate [periplasm]. N-acetylmuramate transport via diffusion (extracellular to periplasm), no gene assigned.
- L-Alanine [extracellular space] <=> L-Alanine [periplasm]. L-alanine transport via diffusion (extracellular to periplasm), no gene assigned.
- N-Acetyl-D-glucosamine(anhydrous)N-Acetylmuramic acid [extracellular space] <=> N-Acetyl-D-glucosamine(anhydrous)N-Acetylmuramic acid [periplasm]. GlcNAc-anhMurNAc transport via diffusion (extracellular to periplasm), no gene assigned.
- L-Asparagine [extracellular space] <=> L-Asparagine [periplasm]. L-asparagine transport via diffusion (extracellular to periplasm), no gene assigned.
- Cadmium [extracellular space] <=> Cadmium [periplasm]. Cadmium (Cd+2) transport via diffusion (extracellular to periplasm), no gene assigned.
- Choline [extracellular space] <=> Choline [periplasm]. Choline transport via diffusion (extracellular to periplasm), no gene assigned.
- Cellobiose [extracellular space] <=> Cellobiose [periplasm]. Cellobiose transport transport via diffusion extracellular to periplasm, no gene assigned.
- Chloramphenicol [extracellular space] <=> Chloramphenicol [periplasm]. Chloramphenicol transport via diffusion (extracellular to periplasm), no gene assigned.
- CO2 [extracellular space] <=> CO2 [periplasm]. CO2 transport via diffusion (extracellular to periplasm), spontaneous (no gene).
- Decanoate (n-C10:0) [extracellular space] <=> Decanoate (n-C10:0) [periplasm]. Decanoate transport via diffusion (extracellular to periplasm), no gene assigned.
- Deoxyguanosine [extracellular space] <=> Deoxyguanosine [periplasm]. Deoxyguanosine transport via diffusion (extracellular to periplasm), no gene assigned.
- Deoxyinosine [extracellular space] <=> Deoxyinosine [periplasm]. Deoxyinosine transport via diffusion (extracellular to periplasm), no gene assigned.
- Doxorubicin [extracellular space] <=> Doxorubicin [periplasm]. Doxorubicin transport via diffusion (extracellular to periplasm), no gene assigned.
- D-Fructose 6-phosphate [extracellular space] <=> D-Fructose 6-phosphate [periplasm]. Fructose 6-phosphate transport via diffusion (extracellular to periplasm), no gene assigned.
- Fe2+ [extracellular space] <=> Fe2+ [periplasm]. Iron (II) transport via diffusion (extracellular to periplasm), encoded by k141_45_44.
- D-Fructose [extracellular space] <=> D-Fructose [periplasm]. D-fructose transport via diffusion (extracellular to periplasm), no gene assigned.
- Fusidic acid [extracellular space] <=> Fusidic acid [periplasm]. Fusidic acid transport via diffusion (extracellular to periplasm), no gene assigned.
- D-Glucose 6-phosphate [extracellular space] <=> D-Glucose 6-phosphate [periplasm]. Glucose 6-phosphate transport via diffusion (extracellular to periplasm), no gene assigned.
- Beta D-Galactose [extracellular space] <=> Beta D-Galactose [periplasm]. Beta D-galactose transport via diffusion (extracellular to periplasm), no gene assigned.
- D-Galactose [extracellular space] <=> D-Galactose [periplasm]. D-galactose transport via diffusion (extracellular to periplasm), no gene assigned.
- D-Glucosamine 6-phosphate [extracellular space] <=> D-Glucosamine 6-phosphate [periplasm]. D-glucosamine 6-phosphate transport via diffusion (extracellular to periplasm), no gene assigned.
- D-Glucuronate [extracellular space] <=> D-Glucuronate [periplasm]. D-glucuronat transport via diffusion (extracellular to periplasm), no gene assigned.
- L-Glutamine [extracellular space] <=> L-Glutamine [periplasm]. L-glutamine transport via diffusion (extracellular to periplasm), no gene assigned.
- Glycine betaine [extracellular space] <=> Glycine betaine [periplasm]. Glycine betaine transport via diffusion (extracellular to periplasm), no gene assigned.
- Hydrogen peroxide [extracellular space] <=> Hydrogen peroxide [periplasm]. Hydrogen peroxide transport via diffusion (external), spontaneous (no gene).
- H2O [extracellular space] <=> H2O [periplasm]. H2O transport via diffusion (extracellular to periplasm), spontaneous (no gene).
- Hexanoate (n-C6:0) [extracellular space] <=> Hexanoate (n-C6:0) [periplasm]. Hexanoate transport via diffusion (extracellular to periplasm), no gene assigned.
- L-Isoleucine [extracellular space] <=> L-Isoleucine [periplasm]. L-isoleucine transport via diffusion (extracellular to periplasm), no gene assigned.
- Indole [extracellular space] <=> Indole [periplasm]. Indole transport via diffusion (extracellular to periplasm), no gene assigned.
- L-alanine-L-glutamate [extracellular space] <=> L-alanine-L-glutamate [periplasm]. L-alanyl-L-glutamate transport via diffusion (extracellular to periplasm), no gene assigned.
- L-Lysine [extracellular space] <=> L-Lysine [periplasm]. L-lysine transport via diffusion (extracellular to periplasm), no gene assigned.
- L-Lyxose [extracellular space] <=> L-Lyxose [periplasm]. L-Lyxose transport via diffusion (extracellular to periplasm), no gene assigned.
- D-Mannose 6-phosphate [extracellular space] <=> D-Mannose 6-phosphate [periplasm]. Mannose 6-phosphate transport via diffusion (extracellular to periplasm), no gene assigned.
- Methanol [extracellular space] <=> Methanol [periplasm]. Methanol transport via diffusion (extracellular to periplasm), spontaneous (no gene).
- L-Methionine [extracellular space] <=> L-Methionine [periplasm]. L-methionine transport via diffusion (extracellular to periplasm), no gene assigned.
- Magnesium [extracellular space] <=> Magnesium [periplasm]. Magnesium (Mg+2) transport via diffusion (extracellular to periplasm), no gene assigned.
- D-Mannitol [extracellular space] <=> D-Mannitol [periplasm]. Mannitol transport via diffusion (extracellular to periplasm), no gene assigned.
- Nitrous oxide [extracellular space] <=> Nitrous oxide [periplasm]. Nitrious oxide transport via diffusion (extracellular to periplasm), no gene assigned.
- Ammonium [extracellular space] <=> Ammonium [periplasm]. Ammonia transport via diffusion (extracellular to periplasm), spontaneous (no gene).
- O2 [extracellular space] <=> O2 [periplasm]. Oxygen transport via diffusion (extracellular to periplasm), spontaneous (no gene).
- Octanoate (n-C8:0) [extracellular space] <=> Octanoate (n-C8:0) [periplasm]. Octanoate transport via diffusion (extracellular to periplasm), no gene assigned.
- Phenylacetaldehyde [extracellular space] <=> Phenylacetaldehyde [periplasm]. Phenethylacetaldehyde transport via diffusion (extracellular to periplasm), no gene assigned.
- Phenethylamine [extracellular space] <=> Phenethylamine [periplasm]. Phenethylamine transport via diffusion (extracellular to periplasm), no gene assigned.
- Phosphoenolpyruvate [extracellular space] <=> Phosphoenolpyruvate [periplasm]. Phosphoenolpyruvate transport via diffusion extracellular to periplasm, no gene assigned.
- Phosphate [extracellular space] <=> Phosphate [periplasm]. Phosphate transport via diffusion (extracellular to periplasm), no gene assigned.
- Phosphonate [extracellular space] <=> Phosphonate [periplasm]. Phosphonate transport via diffusion (extracellular to periplasm), no gene assigned.
- L-Prolinylglycine [extracellular space] <=> L-Prolinylglycine [periplasm]. L-Prolinylglycine transport via diffusion (extracellular to periplasm), no gene assigned.
- O-Phospho-L-serine [extracellular space] <=> O-Phospho-L-serine [periplasm]. Phospho-L-serine transport via diffusion (extracellular to periplasm), no gene assigned.
- Putrescine [extracellular space] <=> Putrescine [periplasm]. Putrescine transport via diffusion (extracellular to periplasm), no gene assigned.
- L-Rhamnose [extracellular space] <=> L-Rhamnose [periplasm]. L-rhamnose transport via diffusion (extracellular to periplasm), no gene assigned.
- Sulfite [extracellular space] <=> Sulfite [periplasm]. Sulfite transport via diffusion (extracellular to periplasm), no gene assigned.
- Sulfate [extracellular space] <=> Sulfate [periplasm]. Sulfate transport via diffusion (extracellular to periplasm), encoded by k141_60_6.
- Spermidine [extracellular space] <=> Spermidine [periplasm]. Spermidine transport via diffusion (extracellular to periplasm), no gene assigned.
- Tetrathionate [extracellular space] <=> Tetrathionate [periplasm]. Tetrathionate transport via diffusion extracellular to periplasm, no gene assigned.
- Thymidine [extracellular space] <=> Thymidine [periplasm]. Thymidine transport via diffusion (extracellular to periplasm), no gene assigned.
- L-Threonine O-3-phosphate [extracellular space] <=> L-Threonine O-3-phosphate [periplasm]. Phospho-L-threonine transport via diffusion (extracellular to periplasm), no gene assigned.
- Tetracycline [extracellular space] <=> Tetracycline [periplasm]. Tetracycline transport via diffusion (extracellular to periplasm), no gene assigned.
- UDPglucose [extracellular space] <=> UDPglucose [periplasm]. UDPglucose transport via diffusion (extracellular to periplasm), no gene assigned.
- L-Valine [extracellular space] <=> L-Valine [periplasm]. L-valine transport via diffusion (extracellular to periplasm), no gene assigned.
- Xanthosine [extracellular space] <=> Xanthosine [periplasm]. Xanthosine transport via diffusion (extracellular to periplasm), no gene assigned.
- D-Xylose [extracellular space] <=> D-Xylose [periplasm]. D-xylose transport via diffusion (extracellular to periplasm), no gene assigned.

Genes: k141_45_44, k141_60_6